Purine catabolism in Bacteroides sp 20 3
Subsystem of AGORA2 Bacteroides sp 20 3, a genome-scale metabolic model of Bacteroides sp 20 3, version 2.01. It holds 10 reactions and 8 genes.

- 5-amino-1-(5-phospho-D-ribosyl)imidazole-4-carboxylate + H+ -> 5-amino-1-(5-phospho-D-ribosyl)imidazole + CO2 in the cytosol. 5aizc decarboxylase (EC 4.1.1.21), encoded by 469591.4.peg.4808. MetaNetX MNXR81638.
- Adenosine + H2O -> Adenine + D-ribose in the cytosol. adenosine hydrolase (EC 3.2.2.8), encoded by 469591.4.peg.1642. MetaNetX MNXR68287.
- 2-deoxyadenosine + phosphate <-> 2-Deoxy-D-ribose 1-phosphate + Adenine in the cytosol. Purine-Nucleoside Phosphorylase (Deoxyadenosine) (EC 2.4.2.1), encoded by 469591.4.peg.2671 or 469591.4.peg.3992. Rhea 27745; KEGG R02557; MetaNetX MNXR103344.
- Deoxyguanosine + phosphate <-> 2-Deoxy-D-ribose 1-phosphate + Guanine in the cytosol. Purine-Nucleoside Phosphorylase (Deoxyguanosine) (EC 2.4.2.1, 2.4.2.4), encoded by 469591.4.peg.2671 or 469591.4.peg.3992. Rhea 27741; KEGG R01969; MetaNetX MNXR103346.
- Deoxyinosine + phosphate <-> 2-Deoxy-D-ribose 1-phosphate + Hypoxanthine in the cytosol. Purine-Nucleoside Phosphorylase (Deoxyinosine) (EC 2.4.2.1, 2.4.2.4), encoded by 469591.4.peg.2671 or 469591.4.peg.3992. Rhea 27753; KEGG R02748; MetaNetX MNXR103348.
- Inosine + phosphate <-> Hypoxanthine + alpha-D-Ribose 1-phosphate in the cytosol. Purine-Nucleoside Phosphorylase (Inosine) (EC 2.4.2.1, 2.4.2.15), encoded by 469591.4.peg.2671 or 469591.4.peg.3992. Rhea 27649; KEGG R01863; MetaNetX MNXR103347.
- Guanosine + phosphate <-> Guanine + alpha-D-Ribose 1-phosphate in the cytosol. Purine-Nucleoside Phosphorylase (Guanosine) (EC 2.4.2.1, 2.4.2.15), encoded by 469591.4.peg.2671 or 469591.4.peg.3992. Rhea 13236; KEGG R02147; MetaNetX MNXR103345.
- Guanine + H2O + H+ -> Ammonium + Xanthine in the cytosol. Guanine Deaminase (EC 3.5.4.3), encoded by 469591.4.peg.2631. Rhea 14668; KEGG R01676; MetaNetX MNXR100464.
- 5-Phospho-alpha-D-ribose 1-diphosphate + Xanthine -> Diphosphate + Xanthosine 5-phosphate in the cytosol. xanthine phosphoribosyltransferase (EC 2.4.2.22, 2.4.2.8), encoded by 469591.4.2188.peg. KEGG R02142; MetaNetX MNXR105243.
- H2O + IMP -> Inosine + phosphate in the cytosol. 5-Nucleotidase (IMP) (EC 3.1.3.5, 3.1.3.99), encoded by 469591.4.peg.1731 or 469591.4.peg.2259. Rhea 27721; KEGG R01126; MetaNetX MNXR102030.